One subsystem of Path2Models BMID000000141198, a genome-scale metabolic model of Corynebacterium aurimucosum (strain ATCC 700975 / DSM 44827 / CN-1): 5 reactions and 4 genes.
The model assigns no subsystems; reactions are grouped by the KEGG pathway of their KEGG reaction, so a group may be only a fragment of its pathway. Arrows are two-way because the pipeline did not curate directions.

reaction | equation | compartment | EC | gene rule | PMID
3-Methylcatechol:oxygen 2,3-oxidoreductase(decyclizing) | H(+) + 2-Hydroxy-6-keto-2,4-heptadienoate <=> 3-methylcatechol + dioxygen | intracellular | 1.13.11.-, 1.13.11.2 | hpaD | -
4-Methylcatechol:oxygen 2,3-oxidoreductase(decyclizing) | H(+) + 2-Hydroxy-5-methyl-cis,cis-muconic semialdehyde <=> dioxygen + 4-methylcatechol | intracellular | 1.13.11.2 | hpaD | -
R05297 | 2-Hydroxy-cis-hex-2,4-dienoate + H2O <=> 4-hydroxy-2-oxohexanoate | intracellular | 4.2.1.132, 4.2.1.80 | MetaCyc_GMCS_2276_MONOMER | -
R05298 | pyruvate + propanal <=> 4-hydroxy-2-oxohexanoate | intracellular | 4.1.3.-, 4.1.3.39 | - | -
acetaldehyde:NAD+ oxidoreductase (CoA-acetylating) | H(+) + NADH(2-) + acetyl-CoA(4-) <=> CoA + acetaldehyde + NAD(+) | intracellular | 1.2.1.10 | MetaCyc_GMCS_2270_MONOMER or MetaCyc_GMCS_1544_MONOMER | -

Genes: hpaD, MetaCyc_GMCS_2276_MONOMER, MetaCyc_GMCS_2270_MONOMER, MetaCyc_GMCS_1544_MONOMER

Subsystem: Xylene degradation